One subsystem of SRR9220787.asm1 (Gibbons-Lab/2021_microbiome_course_data), a genome-scale metabolic model of an organism or community that the file does not name: 11 reactions and 11 genes.
The model file names no subsystems; reactions are grouped by the subsystem or pathway that their identifiers have in BiGG, VMH, KEGG or MetaCyc, so a group may be only a fragment of its pathway.

- 5-Aminopentanoate + 2-Oxoglutarate <=> L-Glutamate + 5-Oxopentanoate in the cytosol. 5-aminopentanoate:2-oxoglutarate aminotransferase (EC 2.6.1.48), encoded by k141_43_8.
- H2O + NAD+ + 5-Oxopentanoate <=> Glutarate + 2 H+ + NADH in the cytosol. Glutarate-semialdehyde:NAD+ oxidoreductase (EC 1.2.1.20), encoded by k141_43_7 or k141_75_161.
- ATP + CoA + Glutarate => ADP + Glutaryl-CoA mitochondria + Phosphate in the cytosol. Glutaryl-CoA synthetase (EC 6.2.1.6), encoded by k141_111_26.
- S-Glutaryldihydrolipoamide + CoA <=> Dihydrolipoamide + Glutaryl-CoA mitochondria in the cytosol. Glutaryl CoAdihydrolipoamide S succinyltransferase (EC 2.3.1.61), encoded by k141_111_23 or k141_111_24.
- FAD + Glutaryl-CoA mitochondria + H+ => Crotonoyl-CoA + CO2 + FADH2 in the cytosol. Glutaryl-CoA dehydrogenase (citosol) (EC 1.3.8.6, 1.3.99.7), encoded by k141_77_5.
- 2-Oxoglutarate + Glutarate + O2 => (S)-2-Hydroxyglutarate + CO2 + Succinate in the cytosol. Glutarate hydroxylase, encoded by k141_43_5.
- L-Lysine <=> D-Lysine in the cytosol. Lysine racemase (EC 5.1.1.5, 5.1.1.9), encoded by k141_121_86.
- FAD + H2O + D-Lysine => 6-Amino-2-oxohexanoate + FADH2 + Ammonium in the cytosol. D Amino acid dehydrogenase, encoded by k141_69_4.
- 2-Oxoglutarate + D-Lysine <=> 6-Amino-2-oxohexanoate + D-Glutamate in the cytosol. D Lysine2 oxoglutarate aminotransferase, encoded by k141_121_85.
- D-Lysine + Pyruvate <=> 6-Amino-2-oxohexanoate + D-Alanine in the cytosol. D Lysinepyruvate aminotransferase, encoded by k141_121_85.
- 2 Oxoadipate + H+ + Lipoamide => S-Glutaryldihydrolipoamide + CO2 in the cytosol. 2 Oxoadipatelipoamde 2 oxidoreductase decarboxylating and acceptor succinylating (EC 1.2.4.2), encoded by k141_111_24.

Genes: k141_43_8, k141_69_4, k141_121_85, k141_111_26, k141_111_23, k141_111_24, k141_43_5, k141_77_5, k141_121_86, k141_43_7, k141_75_161

Subsystem: Lysine metabolism